One subsystem of Achromobacter xylosoxidans GCA_000508285.1 (cristalzucsd/Achromobacter_xylosoxidans), a genome-scale metabolic model of Achromobacter xylosoxidans: 19 reactions and 24 genes.
The model file names no subsystems; reactions are grouped by the subsystem or pathway that their identifiers have in BiGG, VMH, KEGG or MetaCyc, so a group may be only a fragment of its pathway.

1. Fructose-bisphosphatase, EC 3.1.3.11
   D-Fructose 1,6-bisphosphate + H2O => Phosphate + D-Fructose 6-phosphate  (cytoplasm)
   Genes: G_AHC46250__46__1

2. Glucose-6-phosphate isomerase, EC 5.3.1.9
   D-Glucose 6-phosphate <=> D-Fructose 6-phosphate  (cytoplasm)
   Genes: G_AHC48791__46__1 or G_AHC49816__46__1

3. Fructose 6-phosphate aldolase, EC 4.1.2
   D-Fructose 6-phosphate <=> Glyceraldehyde 3-phosphate + Dihydroxyacetone  (cytoplasm)
   Genes: G_AHC48095__46__1

4. Fructose-bisphosphate aldolase, EC 4.1.2.13
   D-Fructose 1,6-bisphosphate <=> Dihydroxyacetone phosphate + Glyceraldehyde 3-phosphate  (cytoplasm)
   Genes: G_AHC49330__46__1

5. Triose-phosphate isomerase, EC 5.3.1.1
   Dihydroxyacetone phosphate <=> Glyceraldehyde 3-phosphate  (cytoplasm)
   Genes: G_AHC45764__46__1

6. Glyceraldehyde-3-phosphate dehydrogenase, EC 1.2.1.12, 1.2.1.59
   Nicotinamide adenine dinucleotide + Glyceraldehyde 3-phosphate + Phosphate <=> 3-Phospho-D-glyceroyl phosphate + H+ + Nicotinamide adenine dinucleotide - reduced  (cytoplasm)
   Genes: G_AHC49379__46__1

7. Phosphoglycerate kinase, EC 2.7.2.3
   3-Phospho-D-glycerate + ATP <=> 3-Phospho-D-glyceroyl phosphate + ADP  (cytoplasm)
   Genes: G_AHC49378__46__1

8. Glucose-1-phosphate adenylyltransferase, EC 2.7.7.27
   H+ + ATP + D-Glucose 1-phosphate => ADPglucose + Diphosphate  (cytoplasm)

9. Glycogen synthase (ADPGlc), EC 2.4.1.21
   ADPglucose => H+ + ADP + Glycogen  (cytoplasm)
   Genes: G_AHC48672__46__1

10. 1,4-alpha-glucan branching enzyme (glycogen -> bglycogen), EC 2.4.1.18
   Glycogen => Branching glycogen  (cytoplasm)
   Genes: G_AHC48675__46__1

11. Glycogen debranching enzyme (bglycogen -> glycogen), EC 2.4.1.18
   Branching glycogen => Glycogen  (cytoplasm)
   Genes: G_AHC48675__46__1

12. Glucose-1-phosphatase, EC 3.1.3.10
   D-Glucose 1-phosphate + H2O => Phosphate + D-Glucose  (cytoplasm)

13. Enolase, EC 4.2.1.11
   D-Glycerate 2-phosphate <=> Phosphoenolpyruvate + H2O  (cytoplasm)
   Genes: G_AHC45983__46__1 or G_AHC47764__46__1

14. Pyruvate kinase, EC 2.7.1.40
   Phosphoenolpyruvate + H+ + ADP => ATP + Pyruvate  (cytoplasm)
   Genes: G_AHC45351__46__1

15. Phosphoenolpyruvate synthase, EC 2.7.9.2
   ATP + H2O + Pyruvate => Phosphoenolpyruvate + 2 H+ + Phosphate + AMP  (cytoplasm)
   Genes: G_AHC46971__46__1 or G_AHC46544__46__1 or G_AHC46825__46__1

16. Pyruvate dehydrogenase, EC 1.8.1.4, 1.2.1.51, 1.2.4.1, 2.3.1.12
   Nicotinamide adenine dinucleotide + Pyruvate + Coenzyme A => Acetyl-CoA + Nicotinamide adenine dinucleotide - reduced + CO2  (cytoplasm)
   Genes: (G_AHC46010__46__1 or G_AHC46651__46__1 or G_AHC46651__46__1 or G_AHC46873__46__1 or G_AHC46873__46__1) and G_AHC46874__46__1 and G_AHC46875__46__1 and G_AHC50057__46__1

17. Glucose-1-phosphatase, EC 3.1.3.10
   H2O + D-Glucose 1-phosphate => D-Glucose + Phosphate  (periplasm)

18. Phosphoglycerate mutase, EC 5.4.2.1, 5.4.2.11, 5.4.2.12
   D-Glycerate 2-phosphate <=> 3-Phospho-D-glycerate  (cytoplasm)
   Genes: G_AHC50159__46__1

19. Glucose-6-phosphate phosphatase, EC 3.1.3.9, 3.1.3.58
   H2O + D-Glucose 6-phosphate => Phosphate + D-Glucose  (cytoplasm)
   Genes: G_AHC47702__46__1

Subsystem: Glycolysis / Gluconeogenesis